A KEGG organism pathway
Organism: Mycobacterium tuberculosis CCDC5079 (Prokaryotes > Bacteria > Actinomycetota > Mycobacterium)
Genes are placed on KEGG's reference pathway by orthology. The organism may not use every step.

Reactions:
- 5-Aminopentanoate <=> 5-Oxopentanoate. 5-Aminopentanoate + 2-Oxoglutarate <=> 5-Oxopentanoate + L-Glutamate (R02274, EC 2.6.1.48). Catalysed by 4-aminobutyrate aminotransferase / (S)-3-amino-2-methylpropionate transaminase / 5-aminovalerate transaminase: CCDC5079_2388.
- 5-Oxopentanoate <=> Glutarate. 5-Oxopentanoate + NAD+ + H2O <=> Glutarate + NADH + H+ (R02401, EC 1.2.1.20). Catalysed by succinate-semialdehyde dehydrogenase / glutarate-semialdehyde dehydrogenase: CCDC5079_0219, CCDC5079_1606.
- Glutaryl-CoA => Crotonoyl-CoA. Glutaryl-CoA + Electron-transferring flavoprotein <=> Crotonoyl-CoA + Reduced electron-transferring flavoprotein + CO2 (R02488, EC 1.3.8.6). Catalysed by glutaryl-CoA dehydrogenase: CCDC5079_0374.
- Crotonoyl-CoA => (S)-3-Hydroxybutanoyl-CoA. (S)-3-Hydroxybutanoyl-CoA <=> Crotonoyl-CoA + H2O (R03026, EC 4.2.1.17). Catalysed by enoyl-CoA hydratase: CCDC5079_0988, CCDC5079_2292, CCDC5079_1368, CCDC5079_2796; 3-hydroxyacyl-CoA dehydrogenase / enoyl-CoA hydratase / 3-hydroxybutyryl-CoA epimerase: CCDC5079_0795.
- (S)-3-Hydroxybutanoyl-CoA <=> Acetoacetyl-CoA. (S)-3-Hydroxybutanoyl-CoA + NAD+ <=> Acetoacetyl-CoA + NADH + H+ (R01975, EC 1.1.1.35). Catalysed by 3-hydroxyacyl-CoA dehydrogenase / enoyl-CoA hydratase / 3-hydroxybutyryl-CoA epimerase: CCDC5079_0795.
- Acetoacetyl-CoA => Acetyl-CoA. 2 Acetyl-CoA <=> CoA + Acetoacetyl-CoA (R00238, EC 2.3.1.9). Catalysed by acetyl-CoA C-acetyltransferase: CCDC5079_0844, CCDC5079_0794, CCDC5079_3264, CCDC5079_3287, CCDC5079_3297, CCDC5079_1226, CCDC5079_1724, CCDC5079_0227, CCDC5079_0992.
- L-2-Aminoadipate 6-semialdehyde <=> L-2-Aminoadipate (R13037). Catalysed by L-aminoadipate-semialdehyde dehydrogenase: CCDC5079_3040.
- Enzyme N6-(dihydrolipoyl)lysine => Enzyme N6-(lipoyl)lysine. Enzyme N6-(dihydrolipoyl)lysine + NAD+ <=> Enzyme N6-(lipoyl)lysine + NADH + H+ (R07618, EC 1.8.1.4). Catalysed by dihydrolipoyl dehydrogenase: CCDC5079_0434.
- (S)-5-Amino-3-oxohexanoic acid => Acetoacetate + L-3-Aminobutyryl-CoA. (S)-5-Amino-3-oxohexanoic acid + Acetyl-CoA <=> L-3-Aminobutyryl-CoA + Acetoacetate (R10564, EC 2.3.1.247). Catalysed by 3-keto-5-aminohexanoate cleavage enzyme: CCDC5079_1594.
- 4-Trimethylammoniobutanal => 4-Trimethylammoniobutanoate. 4-Trimethylammoniobutanal + NAD+ + H2O <=> 4-Trimethylammoniobutanoate + NADH + H+ (R03283, EC 1.2.1.3). Catalysed by aldehyde dehydrogenase (NAD+): CCDC5079_3040, CCDC5079_0710, CCDC5079_0133, CCDC5079_0208.

The pathway described above: Lysine degradation - Mycobacterium tuberculosis CCDC5079
KEGG pathway mte00310
Class: Metabolism > Amino acid metabolism
